One subsystem of Model Exported from COBRA Toolbox (emilpaulitz/PCM), a genome-scale metabolic model of an organism or community that the file does not name: 5926 reactions and 125 genes (part 33 of 225).

1490. photosystem II, EC 1.10.3.9
   2 H2O, water [chloroplast] + 4 H+, proton [chloroplast] + 4 Photon [chloroplast] + 2 Plastoquinone-9 [chloroplast] + 0.00847227 prot_G00024 [chloroplast] + 0.00585607 prot_G00137 [chloroplast] + 0.00852701 prot_G00232 [chloroplast] + 0.0043989 prot_G00284 [chloroplast] + 0.00411388 prot_G00503 [chloroplast] + 0.00354605 prot_G00579 [chloroplast] + 0.00334461 prot_G00816 [chloroplast] + 0.00747528 prot_G01199 [chloroplast] + 0.0106338 prot_G01365 [chloroplast] + 0.0266649 prot_G01698 [chloroplast] + 0.0170967 prot_G01717 [chloroplast] + 0.0118793 prot_G01761 [chloroplast] + 0.0033811 prot_G01765 [chloroplast] + 0.0144323 prot_P56761 [chloroplast] + 0.00342562 prot_P56779 [chloroplast] + 0.00150243 prot_P56781 [chloroplast] + 0.0025454 prot_P56782 [chloroplast] + 0.00239724 prot_P56790 [chloroplast] + 0.00163125 prot_P60129 [chloroplast] + 0.00139477 prot_P61839 [chloroplast] + 0.00161446 prot_P62095 [chloroplast] + 0.00152104 prot_P62100 [chloroplast] + 0.00138054 prot_P62109 [chloroplast] + 0.00172321 prot_P62113 [chloroplast] -> O2, oxygen [chloroplast] + 4 H+, proton [thylakoidLumen] + 2 Plastoquinol-9 [chloroplast]
   Genes: ATTanz_1_CG10540 and ATTanz_1_CG11150 and ATTanz_1_CG11360 and ATTanz_1_CG12230 and ATTanz_1_1G15490 and ATTanz_1_1G42390 and ATTanz_1_1G59910 and ATTanz_1_1G70640 and ATTanz_1_2G14190 and ATTanz_1_2G29960 and ATTanz_1_3G30260 and ATTanz_1_4G14150 and ATTanz_1_5G66040 and AtCg00070 and AtCg00080 and AtCg00220 and AtCg00270 and AtCg00300 and AtCg00550 and AtCg00560 and AtCg00570 and AtCg00580 and AtCg00690 and AtCg00700
   KEGG R09503; MetaNetX MNXR112923

1491. photosystem II, EC 1.10.3.9
   2 H2O, water [chloroplast] + 4 H+, proton [chloroplast] + 4 Photon [chloroplast] + 2 Plastoquinone-9 [chloroplast] + 0.00847227 prot_G00024 [chloroplast] + 0.00585607 prot_G00137 [chloroplast] + 0.00852701 prot_G00232 [chloroplast] + 0.0043989 prot_G00284 [chloroplast] + 0.00411388 prot_G00503 [chloroplast] + 0.00354605 prot_G00579 [chloroplast] + 0.00334461 prot_G00816 [chloroplast] + 0.00721216 prot_G01079 [chloroplast] + 0.0106338 prot_G01365 [chloroplast] + 0.0033811 prot_G01568 [chloroplast] + 0.0266649 prot_G01619 [chloroplast] + 0.0118793 prot_G01761 [chloroplast] + 0.0167511 prot_G01767 [chloroplast] + 0.0144323 prot_P56761 [chloroplast] + 0.00342562 prot_P56779 [chloroplast] + 0.00150243 prot_P56781 [chloroplast] + 0.0025454 prot_P56782 [chloroplast] + 0.00239724 prot_P56790 [chloroplast] + 0.00163125 prot_P60129 [chloroplast] + 0.00139477 prot_P61839 [chloroplast] + 0.00161446 prot_P62095 [chloroplast] + 0.00152104 prot_P62100 [chloroplast] + 0.00138054 prot_P62109 [chloroplast] + 0.00172321 prot_P62113 [chloroplast] -> O2, oxygen [chloroplast] + 4 H+, proton [thylakoidLumen] + 2 Plastoquinol-9 [chloroplast]
   Genes: ATTanz_1_CG10500 and ATTanz_1_CG10940 and ATTanz_1_CG11350 and ATTanz_1_CG12230 and ATTanz_1_1G15490 and ATTanz_1_1G42390 and ATTanz_1_1G59910 and ATTanz_1_1G70640 and ATTanz_1_2G14190 and ATTanz_1_2G29960 and ATTanz_1_3G30260 and ATTanz_1_4G28350 and ATTanz_1_5G66040 and AtCg00070 and AtCg00080 and AtCg00220 and AtCg00270 and AtCg00300 and AtCg00550 and AtCg00560 and AtCg00570 and AtCg00580 and AtCg00690 and AtCg00700
   KEGG R09503; MetaNetX MNXR112923

1492. photosystem II, EC 1.10.3.9
   2 H2O, water [chloroplast] + 4 H+, proton [chloroplast] + 4 Photon [chloroplast] + 2 Plastoquinone-9 [chloroplast] + 0.00847227 prot_G00024 [chloroplast] + 0.00585607 prot_G00137 [chloroplast] + 0.00852701 prot_G00232 [chloroplast] + 0.0043989 prot_G00284 [chloroplast] + 0.00411388 prot_G00503 [chloroplast] + 0.00354605 prot_G00579 [chloroplast] + 0.00334461 prot_G00816 [chloroplast] + 0.00747528 prot_G01199 [chloroplast] + 0.0106338 prot_G01365 [chloroplast] + 0.0170967 prot_G01639 [chloroplast] + 0.0033811 prot_G01684 [chloroplast] + 0.0266649 prot_G01698 [chloroplast] + 0.0118793 prot_G01761 [chloroplast] + 0.0144323 prot_P56761 [chloroplast] + 0.00342562 prot_P56779 [chloroplast] + 0.00150243 prot_P56781 [chloroplast] + 0.0025454 prot_P56782 [chloroplast] + 0.00239724 prot_P56790 [chloroplast] + 0.00163125 prot_P60129 [chloroplast] + 0.00139477 prot_P61839 [chloroplast] + 0.00161446 prot_P62095 [chloroplast] + 0.00152104 prot_P62100 [chloroplast] + 0.00138054 prot_P62109 [chloroplast] + 0.00172321 prot_P62113 [chloroplast] -> O2, oxygen [chloroplast] + 4 H+, proton [thylakoidLumen] + 2 Plastoquinol-9 [chloroplast]
   Genes: ATTanz_1_CG10540 and ATTanz_1_CG10930 and ATTanz_1_CG11570 and ATTanz_1_CG12230 and ATTanz_1_1G15490 and ATTanz_1_1G42390 and ATTanz_1_1G59910 and ATTanz_1_1G70640 and ATTanz_1_2G14190 and ATTanz_1_2G29960 and ATTanz_1_3G30260 and ATTanz_1_4G14150 and ATTanz_1_5G66040 and AtCg00070 and AtCg00080 and AtCg00220 and AtCg00270 and AtCg00300 and AtCg00550 and AtCg00560 and AtCg00570 and AtCg00580 and AtCg00690 and AtCg00700
   KEGG R09503; MetaNetX MNXR112923

1493. photosystem II, EC 1.10.3.9
   2 H2O, water [chloroplast] + 4 H+, proton [chloroplast] + 4 Photon [chloroplast] + 2 Plastoquinone-9 [chloroplast] + 0.00847227 prot_G00024 [chloroplast] + 0.00585607 prot_G00137 [chloroplast] + 0.00852701 prot_G00232 [chloroplast] + 0.0043989 prot_G00284 [chloroplast] + 0.00411388 prot_G00503 [chloroplast] + 0.00354605 prot_G00579 [chloroplast] + 0.00334461 prot_G00816 [chloroplast] + 0.00747528 prot_G01199 [chloroplast] + 0.0106338 prot_G01365 [chloroplast] + 0.0033811 prot_G01664 [chloroplast] + 0.0118793 prot_G01761 [chloroplast] + 0.0167511 prot_G01767 [chloroplast] + 0.014829 prot_G01779 [chloroplast] + 0.0144323 prot_P56761 [chloroplast] + 0.00342562 prot_P56779 [chloroplast] + 0.00150243 prot_P56781 [chloroplast] + 0.0025454 prot_P56782 [chloroplast] + 0.00239724 prot_P56790 [chloroplast] + 0.00163125 prot_P60129 [chloroplast] + 0.00139477 prot_P61839 [chloroplast] + 0.00161446 prot_P62095 [chloroplast] + 0.00152104 prot_P62100 [chloroplast] + 0.00138054 prot_P62109 [chloroplast] + 0.00172321 prot_P62113 [chloroplast] -> O2, oxygen [chloroplast] + 4 H+, proton [thylakoidLumen] + 2 Plastoquinol-9 [chloroplast]
   Genes: ATTanz_1_CG10430 and ATTanz_1_CG11260 and ATTanz_1_CG11350 and ATTanz_1_CG12230 and ATTanz_1_1G15490 and ATTanz_1_1G42390 and ATTanz_1_1G59910 and ATTanz_1_1G70640 and ATTanz_1_2G14190 and ATTanz_1_2G29960 and ATTanz_1_3G30260 and ATTanz_1_4G14150 and ATTanz_1_5G66040 and AtCg00070 and AtCg00080 and AtCg00220 and AtCg00270 and AtCg00300 and AtCg00550 and AtCg00560 and AtCg00570 and AtCg00580 and AtCg00690 and AtCg00700
   KEGG R09503; MetaNetX MNXR112923

1494. photosystem II, EC 1.10.3.9
   2 H2O, water [chloroplast] + 4 H+, proton [chloroplast] + 4 Photon [chloroplast] + 2 Plastoquinone-9 [chloroplast] + 0.00847227 prot_G00024 [chloroplast] + 0.00585607 prot_G00137 [chloroplast] + 0.00852701 prot_G00232 [chloroplast] + 0.0043989 prot_G00284 [chloroplast] + 0.00411388 prot_G00503 [chloroplast] + 0.00354605 prot_G00579 [chloroplast] + 0.00334461 prot_G00816 [chloroplast] + 0.00747528 prot_G01199 [chloroplast] + 0.0106338 prot_G01365 [chloroplast] + 0.0170967 prot_G01673 [chloroplast] + 0.0118793 prot_G01761 [chloroplast] + 0.0033811 prot_G01765 [chloroplast] + 0.014829 prot_G01779 [chloroplast] + 0.0144323 prot_P56761 [chloroplast] + 0.00342562 prot_P56779 [chloroplast] + 0.00150243 prot_P56781 [chloroplast] + 0.0025454 prot_P56782 [chloroplast] + 0.00239724 prot_P56790 [chloroplast] + 0.00163125 prot_P60129 [chloroplast] + 0.00139477 prot_P61839 [chloroplast] + 0.00161446 prot_P62095 [chloroplast] + 0.00152104 prot_P62100 [chloroplast] + 0.00138054 prot_P62109 [chloroplast] + 0.00172321 prot_P62113 [chloroplast] -> O2, oxygen [chloroplast] + 4 H+, proton [thylakoidLumen] + 2 Plastoquinol-9 [chloroplast]
   Genes: ATTanz_1_CG10430 and ATTanz_1_CG11250 and ATTanz_1_CG11360 and ATTanz_1_CG12230 and ATTanz_1_1G15490 and ATTanz_1_1G42390 and ATTanz_1_1G59910 and ATTanz_1_1G70640 and ATTanz_1_2G14190 and ATTanz_1_2G29960 and ATTanz_1_3G30260 and ATTanz_1_4G14150 and ATTanz_1_5G66040 and AtCg00070 and AtCg00080 and AtCg00220 and AtCg00270 and AtCg00300 and AtCg00550 and AtCg00560 and AtCg00570 and AtCg00580 and AtCg00690 and AtCg00700
   KEGG R09503; MetaNetX MNXR112923

1495. photosystem II, EC 1.10.3.9
   2 H2O, water [chloroplast] + 4 H+, proton [chloroplast] + 4 Photon [chloroplast] + 2 Plastoquinone-9 [chloroplast] + 0.00847227 prot_G00024 [chloroplast] + 0.00585607 prot_G00137 [chloroplast] + 0.00852701 prot_G00232 [chloroplast] + 0.0043989 prot_G00284 [chloroplast] + 0.00411388 prot_G00503 [chloroplast] + 0.00354605 prot_G00579 [chloroplast] + 0.00334461 prot_G00816 [chloroplast] + 0.00747528 prot_G01199 [chloroplast] + 0.0106338 prot_G01365 [chloroplast] + 0.0170967 prot_G01731 [chloroplast] + 0.0033811 prot_G01740 [chloroplast] + 0.0118793 prot_G01761 [chloroplast] + 0.014829 prot_G01779 [chloroplast] + 0.0144323 prot_P56761 [chloroplast] + 0.00342562 prot_P56779 [chloroplast] + 0.00150243 prot_P56781 [chloroplast] + 0.0025454 prot_P56782 [chloroplast] + 0.00239724 prot_P56790 [chloroplast] + 0.00163125 prot_P60129 [chloroplast] + 0.00139477 prot_P61839 [chloroplast] + 0.00161446 prot_P62095 [chloroplast] + 0.00152104 prot_P62100 [chloroplast] + 0.00138054 prot_P62109 [chloroplast] + 0.00172321 prot_P62113 [chloroplast] -> O2, oxygen [chloroplast] + 4 H+, proton [thylakoidLumen] + 2 Plastoquinol-9 [chloroplast]
   Genes: ATTanz_1_CG10430 and ATTanz_1_CG11160 and ATTanz_1_CG11450 and ATTanz_1_CG12230 and ATTanz_1_1G15490 and ATTanz_1_1G42390 and ATTanz_1_1G59910 and ATTanz_1_1G70640 and ATTanz_1_2G14190 and ATTanz_1_2G29960 and ATTanz_1_3G30260 and ATTanz_1_4G14150 and ATTanz_1_5G66040 and AtCg00070 and AtCg00080 and AtCg00220 and AtCg00270 and AtCg00300 and AtCg00550 and AtCg00560 and AtCg00570 and AtCg00580 and AtCg00690 and AtCg00700
   KEGG R09503; MetaNetX MNXR112923

1496. photosystem II, EC 1.10.3.9
   2 H2O, water [chloroplast] + 4 H+, proton [chloroplast] + 4 Photon [chloroplast] + 2 Plastoquinone-9 [chloroplast] + 0.00847227 prot_G00024 [chloroplast] + 0.00585607 prot_G00137 [chloroplast] + 0.00852701 prot_G00232 [chloroplast] + 0.0043989 prot_G00284 [chloroplast] + 0.00411388 prot_G00503 [chloroplast] + 0.00354605 prot_G00579 [chloroplast] + 0.00334461 prot_G00816 [chloroplast] + 0.00747528 prot_G01199 [chloroplast] + 0.0106338 prot_G01365 [chloroplast] + 0.0170967 prot_G01717 [chloroplast] + 0.0033811 prot_G01722 [chloroplast] + 0.0118793 prot_G01761 [chloroplast] + 0.014829 prot_G01779 [chloroplast] + 0.0144323 prot_P56761 [chloroplast] + 0.00342562 prot_P56779 [chloroplast] + 0.00150243 prot_P56781 [chloroplast] + 0.0025454 prot_P56782 [chloroplast] + 0.00239724 prot_P56790 [chloroplast] + 0.00163125 prot_P60129 [chloroplast] + 0.00139477 prot_P61839 [chloroplast] + 0.00161446 prot_P62095 [chloroplast] + 0.00152104 prot_P62100 [chloroplast] + 0.00138054 prot_P62109 [chloroplast] + 0.00172321 prot_P62113 [chloroplast] -> O2, oxygen [chloroplast] + 4 H+, proton [thylakoidLumen] + 2 Plastoquinol-9 [chloroplast]
   Genes: ATTanz_1_CG10430 and ATTanz_1_CG11150 and ATTanz_1_CG11460 and ATTanz_1_CG12230 and ATTanz_1_1G15490 and ATTanz_1_1G42390 and ATTanz_1_1G59910 and ATTanz_1_1G70640 and ATTanz_1_2G14190 and ATTanz_1_2G29960 and ATTanz_1_3G30260 and ATTanz_1_4G14150 and ATTanz_1_5G66040 and AtCg00070 and AtCg00080 and AtCg00220 and AtCg00270 and AtCg00300 and AtCg00550 and AtCg00560 and AtCg00570 and AtCg00580 and AtCg00690 and AtCg00700
   KEGG R09503; MetaNetX MNXR112923

1497. photosystem II, EC 1.10.3.9
   2 H2O, water [chloroplast] + 4 H+, proton [chloroplast] + 4 Photon [chloroplast] + 2 Plastoquinone-9 [chloroplast] + 0.00847227 prot_G00024 [chloroplast] + 0.00585607 prot_G00137 [chloroplast] + 0.00852701 prot_G00232 [chloroplast] + 0.0043989 prot_G00284 [chloroplast] + 0.00411388 prot_G00503 [chloroplast] + 0.00354605 prot_G00579 [chloroplast] + 0.00334461 prot_G00816 [chloroplast] + 0.00747528 prot_G01199 [chloroplast] + 0.0106338 prot_G01365 [chloroplast] + 0.0033811 prot_G01636 [chloroplast] + 0.0266649 prot_G01698 [chloroplast] + 0.0170967 prot_G01731 [chloroplast] + 0.0118793 prot_G01761 [chloroplast] + 0.0144323 prot_P56761 [chloroplast] + 0.00342562 prot_P56779 [chloroplast] + 0.00150243 prot_P56781 [chloroplast] + 0.0025454 prot_P56782 [chloroplast] + 0.00239724 prot_P56790 [chloroplast] + 0.00163125 prot_P60129 [chloroplast] + 0.00139477 prot_P61839 [chloroplast] + 0.00161446 prot_P62095 [chloroplast] + 0.00152104 prot_P62100 [chloroplast] + 0.00138054 prot_P62109 [chloroplast] + 0.00172321 prot_P62113 [chloroplast] -> O2, oxygen [chloroplast] + 4 H+, proton [thylakoidLumen] + 2 Plastoquinol-9 [chloroplast]
   Genes: ATTanz_1_CG10540 and ATTanz_1_CG11040 and ATTanz_1_CG11450 and ATTanz_1_CG12230 and ATTanz_1_1G15490 and ATTanz_1_1G42390 and ATTanz_1_1G59910 and ATTanz_1_1G70640 and ATTanz_1_2G14190 and ATTanz_1_2G29960 and ATTanz_1_3G30260 and ATTanz_1_4G14150 and ATTanz_1_5G66040 and AtCg00070 and AtCg00080 and AtCg00220 and AtCg00270 and AtCg00300 and AtCg00550 and AtCg00560 and AtCg00570 and AtCg00580 and AtCg00690 and AtCg00700
   KEGG R09503; MetaNetX MNXR112923

1498. photosystem II, EC 1.10.3.9
   2 H2O, water [chloroplast] + 4 H+, proton [chloroplast] + 4 Photon [chloroplast] + 2 Plastoquinone-9 [chloroplast] + 0.00847227 prot_G00024 [chloroplast] + 0.00585607 prot_G00137 [chloroplast] + 0.00852701 prot_G00232 [chloroplast] + 0.0043989 prot_G00284 [chloroplast] + 0.00411388 prot_G00503 [chloroplast] + 0.00354605 prot_G00579 [chloroplast] + 0.00334461 prot_G00816 [chloroplast] + 0.00747528 prot_G01199 [chloroplast] + 0.0106338 prot_G01365 [chloroplast] + 0.0170967 prot_G01601 [chloroplast] + 0.0266649 prot_G01698 [chloroplast] + 0.0033811 prot_G01722 [chloroplast] + 0.0118793 prot_G01761 [chloroplast] + 0.0144323 prot_P56761 [chloroplast] + 0.00342562 prot_P56779 [chloroplast] + 0.00150243 prot_P56781 [chloroplast] + 0.0025454 prot_P56782 [chloroplast] + 0.00239724 prot_P56790 [chloroplast] + 0.00163125 prot_P60129 [chloroplast] + 0.00139477 prot_P61839 [chloroplast] + 0.00161446 prot_P62095 [chloroplast] + 0.00152104 prot_P62100 [chloroplast] + 0.00138054 prot_P62109 [chloroplast] + 0.00172321 prot_P62113 [chloroplast] -> O2, oxygen [chloroplast] + 4 H+, proton [thylakoidLumen] + 2 Plastoquinol-9 [chloroplast]
   Genes: ATTanz_1_CG10540 and ATTanz_1_CG11030 and ATTanz_1_CG11460 and ATTanz_1_CG12230 and ATTanz_1_1G15490 and ATTanz_1_1G42390 and ATTanz_1_1G59910 and ATTanz_1_1G70640 and ATTanz_1_2G14190 and ATTanz_1_2G29960 and ATTanz_1_3G30260 and ATTanz_1_4G14150 and ATTanz_1_5G66040 and AtCg00070 and AtCg00080 and AtCg00220 and AtCg00270 and AtCg00300 and AtCg00550 and AtCg00560 and AtCg00570 and AtCg00580 and AtCg00690 and AtCg00700
   KEGG R09503; MetaNetX MNXR112923

1499. photosystem II, EC 1.10.3.9
   2 H2O, water [chloroplast] + 4 H+, proton [chloroplast] + 4 Photon [chloroplast] + 2 Plastoquinone-9 [chloroplast] + 0.00847227 prot_G00024 [chloroplast] + 0.00585607 prot_G00137 [chloroplast] + 0.00852701 prot_G00232 [chloroplast] + 0.0043989 prot_G00284 [chloroplast] + 0.00411388 prot_G00503 [chloroplast] + 0.00354605 prot_G00579 [chloroplast] + 0.00334461 prot_G00816 [chloroplast] + 0.00747528 prot_G01199 [chloroplast] + 0.0106338 prot_G01365 [chloroplast] + 0.0170967 prot_G01601 [chloroplast] + 0.0033811 prot_G01684 [chloroplast] + 0.0118793 prot_G01761 [chloroplast] + 0.014829 prot_G01779 [chloroplast] + 0.0144323 prot_P56761 [chloroplast] + 0.00342562 prot_P56779 [chloroplast] + 0.00150243 prot_P56781 [chloroplast] + 0.0025454 prot_P56782 [chloroplast] + 0.00239724 prot_P56790 [chloroplast] + 0.00163125 prot_P60129 [chloroplast] + 0.00139477 prot_P61839 [chloroplast] + 0.00161446 prot_P62095 [chloroplast] + 0.00152104 prot_P62100 [chloroplast] + 0.00138054 prot_P62109 [chloroplast] + 0.00172321 prot_P62113 [chloroplast] -> O2, oxygen [chloroplast] + 4 H+, proton [thylakoidLumen] + 2 Plastoquinol-9 [chloroplast]
   Genes: ATTanz_1_CG10430 and ATTanz_1_CG11030 and ATTanz_1_CG11570 and ATTanz_1_CG12230 and ATTanz_1_1G15490 and ATTanz_1_1G42390 and ATTanz_1_1G59910 and ATTanz_1_1G70640 and ATTanz_1_2G14190 and ATTanz_1_2G29960 and ATTanz_1_3G30260 and ATTanz_1_4G14150 and ATTanz_1_5G66040 and AtCg00070 and AtCg00080 and AtCg00220 and AtCg00270 and AtCg00300 and AtCg00550 and AtCg00560 and AtCg00570 and AtCg00580 and AtCg00690 and AtCg00700
   KEGG R09503; MetaNetX MNXR112923

1500. photosystem II, EC 1.10.3.9
   2 H2O, water [chloroplast] + 4 H+, proton [chloroplast] + 4 Photon [chloroplast] + 2 Plastoquinone-9 [chloroplast] + 0.00847227 prot_G00024 [chloroplast] + 0.00585607 prot_G00137 [chloroplast] + 0.00852701 prot_G00232 [chloroplast] + 0.0043989 prot_G00284 [chloroplast] + 0.00411388 prot_G00503 [chloroplast] + 0.00354605 prot_G00579 [chloroplast] + 0.00334461 prot_G00816 [chloroplast] + 0.00747528 prot_G01199 [chloroplast] + 0.0106338 prot_G01365 [chloroplast] + 0.0266649 prot_G01619 [chloroplast] + 0.0033811 prot_G01664 [chloroplast] + 0.0170967 prot_G01673 [chloroplast] + 0.0118793 prot_G01761 [chloroplast] + 0.0144323 prot_P56761 [chloroplast] + 0.00342562 prot_P56779 [chloroplast] + 0.00150243 prot_P56781 [chloroplast] + 0.0025454 prot_P56782 [chloroplast] + 0.00239724 prot_P56790 [chloroplast] + 0.00163125 prot_P60129 [chloroplast] + 0.00139477 prot_P61839 [chloroplast] + 0.00161446 prot_P62095 [chloroplast] + 0.00152104 prot_P62100 [chloroplast] + 0.00138054 prot_P62109 [chloroplast] + 0.00172321 prot_P62113 [chloroplast] -> O2, oxygen [chloroplast] + 4 H+, proton [thylakoidLumen] + 2 Plastoquinol-9 [chloroplast]
   Genes: ATTanz_1_CG10500 and ATTanz_1_CG11250 and ATTanz_1_CG11260 and ATTanz_1_CG12230 and ATTanz_1_1G15490 and ATTanz_1_1G42390 and ATTanz_1_1G59910 and ATTanz_1_1G70640 and ATTanz_1_2G14190 and ATTanz_1_2G29960 and ATTanz_1_3G30260 and ATTanz_1_4G14150 and ATTanz_1_5G66040 and AtCg00070 and AtCg00080 and AtCg00220 and AtCg00270 and AtCg00300 and AtCg00550 and AtCg00560 and AtCg00570 and AtCg00580 and AtCg00690 and AtCg00700
   KEGG R09503; MetaNetX MNXR112923

1501. photosystem II, EC 1.10.3.9
   2 H2O, water [chloroplast] + 4 H+, proton [chloroplast] + 4 Photon [chloroplast] + 2 Plastoquinone-9 [chloroplast] + 0.00847227 prot_G00024 [chloroplast] + 0.00585607 prot_G00137 [chloroplast] + 0.00852701 prot_G00232 [chloroplast] + 0.0043989 prot_G00284 [chloroplast] + 0.00411388 prot_G00503 [chloroplast] + 0.00354605 prot_G00579 [chloroplast] + 0.00334461 prot_G00816 [chloroplast] + 0.00747528 prot_G01199 [chloroplast] + 0.0106338 prot_G01365 [chloroplast] + 0.0266649 prot_G01619 [chloroplast] + 0.0033811 prot_G01740 [chloroplast] + 0.0118793 prot_G01761 [chloroplast] + 0.0167511 prot_G01767 [chloroplast] + 0.0144323 prot_P56761 [chloroplast] + 0.00342562 prot_P56779 [chloroplast] + 0.00150243 prot_P56781 [chloroplast] + 0.0025454 prot_P56782 [chloroplast] + 0.00239724 prot_P56790 [chloroplast] + 0.00163125 prot_P60129 [chloroplast] + 0.00139477 prot_P61839 [chloroplast] + 0.00161446 prot_P62095 [chloroplast] + 0.00152104 prot_P62100 [chloroplast] + 0.00138054 prot_P62109 [chloroplast] + 0.00172321 prot_P62113 [chloroplast] -> O2, oxygen [chloroplast] + 4 H+, proton [thylakoidLumen] + 2 Plastoquinol-9 [chloroplast]
   Genes: ATTanz_1_CG10500 and ATTanz_1_CG11160 and ATTanz_1_CG11350 and ATTanz_1_CG12230 and ATTanz_1_1G15490 and ATTanz_1_1G42390 and ATTanz_1_1G59910 and ATTanz_1_1G70640 and ATTanz_1_2G14190 and ATTanz_1_2G29960 and ATTanz_1_3G30260 and ATTanz_1_4G14150 and ATTanz_1_5G66040 and AtCg00070 and AtCg00080 and AtCg00220 and AtCg00270 and AtCg00300 and AtCg00550 and AtCg00560 and AtCg00570 and AtCg00580 and AtCg00690 and AtCg00700
   KEGG R09503; MetaNetX MNXR112923

1502. photosystem II, EC 1.10.3.9
   2 H2O, water [chloroplast] + 4 H+, proton [chloroplast] + 4 Photon [chloroplast] + 2 Plastoquinone-9 [chloroplast] + 0.00847227 prot_G00024 [chloroplast] + 0.00585607 prot_G00137 [chloroplast] + 0.00852701 prot_G00232 [chloroplast] + 0.0043989 prot_G00284 [chloroplast] + 0.00411388 prot_G00503 [chloroplast] + 0.00354605 prot_G00579 [chloroplast] + 0.00334461 prot_G00816 [chloroplast] + 0.00721216 prot_G01079 [chloroplast] + 0.0106338 prot_G01365 [chloroplast] + 0.0266649 prot_G01619 [chloroplast] + 0.0170967 prot_G01639 [chloroplast] + 0.0118793 prot_G01761 [chloroplast] + 0.0033811 prot_G01765 [chloroplast] + 0.0144323 prot_P56761 [chloroplast] + 0.00342562 prot_P56779 [chloroplast] + 0.00150243 prot_P56781 [chloroplast] + 0.0025454 prot_P56782 [chloroplast] + 0.00239724 prot_P56790 [chloroplast] + 0.00163125 prot_P60129 [chloroplast] + 0.00139477 prot_P61839 [chloroplast] + 0.00161446 prot_P62095 [chloroplast] + 0.00152104 prot_P62100 [chloroplast] + 0.00138054 prot_P62109 [chloroplast] + 0.00172321 prot_P62113 [chloroplast] -> O2, oxygen [chloroplast] + 4 H+, proton [thylakoidLumen] + 2 Plastoquinol-9 [chloroplast]
   Genes: ATTanz_1_CG10500 and ATTanz_1_CG10930 and ATTanz_1_CG11360 and ATTanz_1_CG12230 and ATTanz_1_1G15490 and ATTanz_1_1G42390 and ATTanz_1_1G59910 and ATTanz_1_1G70640 and ATTanz_1_2G14190 and ATTanz_1_2G29960 and ATTanz_1_3G30260 and ATTanz_1_4G28350 and ATTanz_1_5G66040 and AtCg00070 and AtCg00080 and AtCg00220 and AtCg00270 and AtCg00300 and AtCg00550 and AtCg00560 and AtCg00570 and AtCg00580 and AtCg00690 and AtCg00700
   KEGG R09503; MetaNetX MNXR112923

1503. photosystem II, EC 1.10.3.9
   2 H2O, water [chloroplast] + 4 H+, proton [chloroplast] + 4 Photon [chloroplast] + 2 Plastoquinone-9 [chloroplast] + 0.00847227 prot_G00024 [chloroplast] + 0.00585607 prot_G00137 [chloroplast] + 0.00852701 prot_G00232 [chloroplast] + 0.0043989 prot_G00284 [chloroplast] + 0.00411388 prot_G00503 [chloroplast] + 0.00354605 prot_G00579 [chloroplast] + 0.00334461 prot_G00816 [chloroplast] + 0.00747528 prot_G01199 [chloroplast] + 0.0106338 prot_G01365 [chloroplast] + 0.0266649 prot_G01619 [chloroplast] + 0.0170967 prot_G01717 [chloroplast] + 0.0118793 prot_G01761 [chloroplast] + 0.0033811 prot_G01765 [chloroplast] + 0.0144323 prot_P56761 [chloroplast] + 0.00342562 prot_P56779 [chloroplast] + 0.00150243 prot_P56781 [chloroplast] + 0.0025454 prot_P56782 [chloroplast] + 0.00239724 prot_P56790 [chloroplast] + 0.00163125 prot_P60129 [chloroplast] + 0.00139477 prot_P61839 [chloroplast] + 0.00161446 prot_P62095 [chloroplast] + 0.00152104 prot_P62100 [chloroplast] + 0.00138054 prot_P62109 [chloroplast] + 0.00172321 prot_P62113 [chloroplast] -> O2, oxygen [chloroplast] + 4 H+, proton [thylakoidLumen] + 2 Plastoquinol-9 [chloroplast]
   Genes: ATTanz_1_CG10500 and ATTanz_1_CG11150 and ATTanz_1_CG11360 and ATTanz_1_CG12230 and ATTanz_1_1G15490 and ATTanz_1_1G42390 and ATTanz_1_1G59910 and ATTanz_1_1G70640 and ATTanz_1_2G14190 and ATTanz_1_2G29960 and ATTanz_1_3G30260 and ATTanz_1_4G14150 and ATTanz_1_5G66040 and AtCg00070 and AtCg00080 and AtCg00220 and AtCg00270 and AtCg00300 and AtCg00550 and AtCg00560 and AtCg00570 and AtCg00580 and AtCg00690 and AtCg00700
   KEGG R09503; MetaNetX MNXR112923

1504. photosystem II, EC 1.10.3.9
   2 H2O, water [chloroplast] + 4 H+, proton [chloroplast] + 4 Photon [chloroplast] + 2 Plastoquinone-9 [chloroplast] + 0.00847227 prot_G00024 [chloroplast] + 0.00585607 prot_G00137 [chloroplast] + 0.00852701 prot_G00232 [chloroplast] + 0.0043989 prot_G00284 [chloroplast] + 0.00411388 prot_G00503 [chloroplast] + 0.00354605 prot_G00579 [chloroplast] + 0.00334461 prot_G00816 [chloroplast] + 0.00747528 prot_G01199 [chloroplast] + 0.0106338 prot_G01365 [chloroplast] + 0.0170967 prot_G01673 [chloroplast] + 0.0266649 prot_G01696 [chloroplast] + 0.0033811 prot_G01740 [chloroplast] + 0.0118793 prot_G01761 [chloroplast] + 0.0144323 prot_P56761 [chloroplast] + 0.00342562 prot_P56779 [chloroplast] + 0.00150243 prot_P56781 [chloroplast] + 0.0025454 prot_P56782 [chloroplast] + 0.00239724 prot_P56790 [chloroplast] + 0.00163125 prot_P60129 [chloroplast] + 0.00139477 prot_P61839 [chloroplast] + 0.00161446 prot_P62095 [chloroplast] + 0.00152104 prot_P62100 [chloroplast] + 0.00138054 prot_P62109 [chloroplast] + 0.00172321 prot_P62113 [chloroplast] -> O2, oxygen [chloroplast] + 4 H+, proton [thylakoidLumen] + 2 Plastoquinol-9 [chloroplast]
   Genes: ATTanz_1_CG10590 and ATTanz_1_CG11160 and ATTanz_1_CG11250 and ATTanz_1_CG12230 and ATTanz_1_1G15490 and ATTanz_1_1G42390 and ATTanz_1_1G59910 and ATTanz_1_1G70640 and ATTanz_1_2G14190 and ATTanz_1_2G29960 and ATTanz_1_3G30260 and ATTanz_1_4G14150 and ATTanz_1_5G66040 and AtCg00070 and AtCg00080 and AtCg00220 and AtCg00270 and AtCg00300 and AtCg00550 and AtCg00560 and AtCg00570 and AtCg00580 and AtCg00690 and AtCg00700
   KEGG R09503; MetaNetX MNXR112923

1505. photosystem II, EC 1.10.3.9
   2 H2O, water [chloroplast] + 4 H+, proton [chloroplast] + 4 Photon [chloroplast] + 2 Plastoquinone-9 [chloroplast] + 0.00847227 prot_G00024 [chloroplast] + 0.00585607 prot_G00137 [chloroplast] + 0.00852701 prot_G00232 [chloroplast] + 0.0043989 prot_G00284 [chloroplast] + 0.00411388 prot_G00503 [chloroplast] + 0.00354605 prot_G00579 [chloroplast] + 0.00334461 prot_G00816 [chloroplast] + 0.00747528 prot_G01199 [chloroplast] + 0.0106338 prot_G01365 [chloroplast] + 0.0033811 prot_G01664 [chloroplast] + 0.0266649 prot_G01696 [chloroplast] + 0.0170967 prot_G01717 [chloroplast] + 0.0118793 prot_G01761 [chloroplast] + 0.0144323 prot_P56761 [chloroplast] + 0.00342562 prot_P56779 [chloroplast] + 0.00150243 prot_P56781 [chloroplast] + 0.0025454 prot_P56782 [chloroplast] + 0.00239724 prot_P56790 [chloroplast] + 0.00163125 prot_P60129 [chloroplast] + 0.00139477 prot_P61839 [chloroplast] + 0.00161446 prot_P62095 [chloroplast] + 0.00152104 prot_P62100 [chloroplast] + 0.00138054 prot_P62109 [chloroplast] + 0.00172321 prot_P62113 [chloroplast] -> O2, oxygen [chloroplast] + 4 H+, proton [thylakoidLumen] + 2 Plastoquinol-9 [chloroplast]
   Genes: ATTanz_1_CG10590 and ATTanz_1_CG11150 and ATTanz_1_CG11260 and ATTanz_1_CG12230 and ATTanz_1_1G15490 and ATTanz_1_1G42390 and ATTanz_1_1G59910 and ATTanz_1_1G70640 and ATTanz_1_2G14190 and ATTanz_1_2G29960 and ATTanz_1_3G30260 and ATTanz_1_4G14150 and ATTanz_1_5G66040 and AtCg00070 and AtCg00080 and AtCg00220 and AtCg00270 and AtCg00300 and AtCg00550 and AtCg00560 and AtCg00570 and AtCg00580 and AtCg00690 and AtCg00700
   KEGG R09503; MetaNetX MNXR112923

1506. photosystem II, EC 1.10.3.9
   2 H2O, water [chloroplast] + 4 H+, proton [chloroplast] + 4 Photon [chloroplast] + 2 Plastoquinone-9 [chloroplast] + 0.00847227 prot_G00024 [chloroplast] + 0.00585607 prot_G00137 [chloroplast] + 0.00852701 prot_G00232 [chloroplast] + 0.0043989 prot_G00284 [chloroplast] + 0.00411388 prot_G00503 [chloroplast] + 0.00354605 prot_G00579 [chloroplast] + 0.00334461 prot_G00816 [chloroplast] + 0.00747528 prot_G01199 [chloroplast] + 0.0106338 prot_G01365 [chloroplast] + 0.0266649 prot_G01619 [chloroplast] + 0.0170967 prot_G01639 [chloroplast] + 0.0033811 prot_G01684 [chloroplast] + 0.0118793 prot_G01761 [chloroplast] + 0.0144323 prot_P56761 [chloroplast] + 0.00342562 prot_P56779 [chloroplast] + 0.00150243 prot_P56781 [chloroplast] + 0.0025454 prot_P56782 [chloroplast] + 0.00239724 prot_P56790 [chloroplast] + 0.00163125 prot_P60129 [chloroplast] + 0.00139477 prot_P61839 [chloroplast] + 0.00161446 prot_P62095 [chloroplast] + 0.00152104 prot_P62100 [chloroplast] + 0.00138054 prot_P62109 [chloroplast] + 0.00172321 prot_P62113 [chloroplast] -> O2, oxygen [chloroplast] + 4 H+, proton [thylakoidLumen] + 2 Plastoquinol-9 [chloroplast]
   Genes: ATTanz_1_CG10500 and ATTanz_1_CG10930 and ATTanz_1_CG11570 and ATTanz_1_CG12230 and ATTanz_1_1G15490 and ATTanz_1_1G42390 and ATTanz_1_1G59910 and ATTanz_1_1G70640 and ATTanz_1_2G14190 and ATTanz_1_2G29960 and ATTanz_1_3G30260 and ATTanz_1_4G14150 and ATTanz_1_5G66040 and AtCg00070 and AtCg00080 and AtCg00220 and AtCg00270 and AtCg00300 and AtCg00550 and AtCg00560 and AtCg00570 and AtCg00580 and AtCg00690 and AtCg00700
   KEGG R09503; MetaNetX MNXR112923

1507. photosystem II, EC 1.10.3.9
   2 H2O, water [chloroplast] + 4 H+, proton [chloroplast] + 4 Photon [chloroplast] + 2 Plastoquinone-9 [chloroplast] + 0.00847227 prot_G00024 [chloroplast] + 0.00585607 prot_G00137 [chloroplast] + 0.00852701 prot_G00232 [chloroplast] + 0.0043989 prot_G00284 [chloroplast] + 0.00411388 prot_G00503 [chloroplast] + 0.00354605 prot_G00579 [chloroplast] + 0.00334461 prot_G00816 [chloroplast] + 0.00747528 prot_G01199 [chloroplast] + 0.0106338 prot_G01365 [chloroplast] + 0.0266649 prot_G01619 [chloroplast] + 0.0033811 prot_G01636 [chloroplast] + 0.0170967 prot_G01731 [chloroplast] + 0.0118793 prot_G01761 [chloroplast] + 0.0144323 prot_P56761 [chloroplast] + 0.00342562 prot_P56779 [chloroplast] + 0.00150243 prot_P56781 [chloroplast] + 0.0025454 prot_P56782 [chloroplast] + 0.00239724 prot_P56790 [chloroplast] + 0.00163125 prot_P60129 [chloroplast] + 0.00139477 prot_P61839 [chloroplast] + 0.00161446 prot_P62095 [chloroplast] + 0.00152104 prot_P62100 [chloroplast] + 0.00138054 prot_P62109 [chloroplast] + 0.00172321 prot_P62113 [chloroplast] -> O2, oxygen [chloroplast] + 4 H+, proton [thylakoidLumen] + 2 Plastoquinol-9 [chloroplast]
   Genes: ATTanz_1_CG10500 and ATTanz_1_CG11040 and ATTanz_1_CG11450 and ATTanz_1_CG12230 and ATTanz_1_1G15490 and ATTanz_1_1G42390 and ATTanz_1_1G59910 and ATTanz_1_1G70640 and ATTanz_1_2G14190 and ATTanz_1_2G29960 and ATTanz_1_3G30260 and ATTanz_1_4G14150 and ATTanz_1_5G66040 and AtCg00070 and AtCg00080 and AtCg00220 and AtCg00270 and AtCg00300 and AtCg00550 and AtCg00560 and AtCg00570 and AtCg00580 and AtCg00690 and AtCg00700
   KEGG R09503; MetaNetX MNXR112923

1508. photosystem II, EC 1.10.3.9
   2 H2O, water [chloroplast] + 4 H+, proton [chloroplast] + 4 Photon [chloroplast] + 2 Plastoquinone-9 [chloroplast] + 0.00847227 prot_G00024 [chloroplast] + 0.00585607 prot_G00137 [chloroplast] + 0.00852701 prot_G00232 [chloroplast] + 0.0043989 prot_G00284 [chloroplast] + 0.00411388 prot_G00503 [chloroplast] + 0.00354605 prot_G00579 [chloroplast] + 0.00334461 prot_G00816 [chloroplast] + 0.00747528 prot_G01199 [chloroplast] + 0.0106338 prot_G01365 [chloroplast] + 0.0170967 prot_G01601 [chloroplast] + 0.0266649 prot_G01619 [chloroplast] + 0.0033811 prot_G01722 [chloroplast] + 0.0118793 prot_G01761 [chloroplast] + 0.0144323 prot_P56761 [chloroplast] + 0.00342562 prot_P56779 [chloroplast] + 0.00150243 prot_P56781 [chloroplast] + 0.0025454 prot_P56782 [chloroplast] + 0.00239724 prot_P56790 [chloroplast] + 0.00163125 prot_P60129 [chloroplast] + 0.00139477 prot_P61839 [chloroplast] + 0.00161446 prot_P62095 [chloroplast] + 0.00152104 prot_P62100 [chloroplast] + 0.00138054 prot_P62109 [chloroplast] + 0.00172321 prot_P62113 [chloroplast] -> O2, oxygen [chloroplast] + 4 H+, proton [thylakoidLumen] + 2 Plastoquinol-9 [chloroplast]
   Genes: ATTanz_1_CG10500 and ATTanz_1_CG11030 and ATTanz_1_CG11460 and ATTanz_1_CG12230 and ATTanz_1_1G15490 and ATTanz_1_1G42390 and ATTanz_1_1G59910 and ATTanz_1_1G70640 and ATTanz_1_2G14190 and ATTanz_1_2G29960 and ATTanz_1_3G30260 and ATTanz_1_4G14150 and ATTanz_1_5G66040 and AtCg00070 and AtCg00080 and AtCg00220 and AtCg00270 and AtCg00300 and AtCg00550 and AtCg00560 and AtCg00570 and AtCg00580 and AtCg00690 and AtCg00700
   KEGG R09503; MetaNetX MNXR112923

1509. photosystem II, EC 1.10.3.9
   2 H2O, water [chloroplast] + 4 H+, proton [chloroplast] + 4 Photon [chloroplast] + 2 Plastoquinone-9 [chloroplast] + 0.00847227 prot_G00024 [chloroplast] + 0.00585607 prot_G00137 [chloroplast] + 0.00852701 prot_G00232 [chloroplast] + 0.0043989 prot_G00284 [chloroplast] + 0.00411388 prot_G00503 [chloroplast] + 0.00354605 prot_G00579 [chloroplast] + 0.00334461 prot_G00816 [chloroplast] + 0.00747528 prot_G01199 [chloroplast] + 0.0106338 prot_G01365 [chloroplast] + 0.0033811 prot_G01636 [chloroplast] + 0.0266649 prot_G01696 [chloroplast] + 0.0118793 prot_G01761 [chloroplast] + 0.0167511 prot_G01767 [chloroplast] + 0.0144323 prot_P56761 [chloroplast] + 0.00342562 prot_P56779 [chloroplast] + 0.00150243 prot_P56781 [chloroplast] + 0.0025454 prot_P56782 [chloroplast] + 0.00239724 prot_P56790 [chloroplast] + 0.00163125 prot_P60129 [chloroplast] + 0.00139477 prot_P61839 [chloroplast] + 0.00161446 prot_P62095 [chloroplast] + 0.00152104 prot_P62100 [chloroplast] + 0.00138054 prot_P62109 [chloroplast] + 0.00172321 prot_P62113 [chloroplast] -> O2, oxygen [chloroplast] + 4 H+, proton [thylakoidLumen] + 2 Plastoquinol-9 [chloroplast]
   Genes: ATTanz_1_CG10590 and ATTanz_1_CG11040 and ATTanz_1_CG11350 and ATTanz_1_CG12230 and ATTanz_1_1G15490 and ATTanz_1_1G42390 and ATTanz_1_1G59910 and ATTanz_1_1G70640 and ATTanz_1_2G14190 and ATTanz_1_2G29960 and ATTanz_1_3G30260 and ATTanz_1_4G14150 and ATTanz_1_5G66040 and AtCg00070 and AtCg00080 and AtCg00220 and AtCg00270 and AtCg00300 and AtCg00550 and AtCg00560 and AtCg00570 and AtCg00580 and AtCg00690 and AtCg00700
   KEGG R09503; MetaNetX MNXR112923

1510. photosystem II, EC 1.10.3.9
   2 H2O, water [chloroplast] + 4 H+, proton [chloroplast] + 4 Photon [chloroplast] + 2 Plastoquinone-9 [chloroplast] + 0.00847227 prot_G00024 [chloroplast] + 0.00585607 prot_G00137 [chloroplast] + 0.00852701 prot_G00232 [chloroplast] + 0.0043989 prot_G00284 [chloroplast] + 0.00411388 prot_G00503 [chloroplast] + 0.00354605 prot_G00579 [chloroplast] + 0.00334461 prot_G00816 [chloroplast] + 0.00747528 prot_G01199 [chloroplast] + 0.0106338 prot_G01365 [chloroplast] + 0.0170967 prot_G01601 [chloroplast] + 0.0266649 prot_G01696 [chloroplast] + 0.0118793 prot_G01761 [chloroplast] + 0.0033811 prot_G01765 [chloroplast] + 0.0144323 prot_P56761 [chloroplast] + 0.00342562 prot_P56779 [chloroplast] + 0.00150243 prot_P56781 [chloroplast] + 0.0025454 prot_P56782 [chloroplast] + 0.00239724 prot_P56790 [chloroplast] + 0.00163125 prot_P60129 [chloroplast] + 0.00139477 prot_P61839 [chloroplast] + 0.00161446 prot_P62095 [chloroplast] + 0.00152104 prot_P62100 [chloroplast] + 0.00138054 prot_P62109 [chloroplast] + 0.00172321 prot_P62113 [chloroplast] -> O2, oxygen [chloroplast] + 4 H+, proton [thylakoidLumen] + 2 Plastoquinol-9 [chloroplast]
   Genes: ATTanz_1_CG10590 and ATTanz_1_CG11030 and ATTanz_1_CG11360 and ATTanz_1_CG12230 and ATTanz_1_1G15490 and ATTanz_1_1G42390 and ATTanz_1_1G59910 and ATTanz_1_1G70640 and ATTanz_1_2G14190 and ATTanz_1_2G29960 and ATTanz_1_3G30260 and ATTanz_1_4G14150 and ATTanz_1_5G66040 and AtCg00070 and AtCg00080 and AtCg00220 and AtCg00270 and AtCg00300 and AtCg00550 and AtCg00560 and AtCg00570 and AtCg00580 and AtCg00690 and AtCg00700
   KEGG R09503; MetaNetX MNXR112923

1511. photosystem II, EC 1.10.3.9
   2 H2O, water [chloroplast] + 4 H+, proton [chloroplast] + 4 Photon [chloroplast] + 2 Plastoquinone-9 [chloroplast] + 0.00847227 prot_G00024 [chloroplast] + 0.00585607 prot_G00137 [chloroplast] + 0.00852701 prot_G00232 [chloroplast] + 0.0043989 prot_G00284 [chloroplast] + 0.00411388 prot_G00503 [chloroplast] + 0.00354605 prot_G00579 [chloroplast] + 0.00334461 prot_G00816 [chloroplast] + 0.00747528 prot_G01199 [chloroplast] + 0.0106338 prot_G01365 [chloroplast] + 0.0033811 prot_G01568 [chloroplast] + 0.0266649 prot_G01696 [chloroplast] + 0.0170967 prot_G01731 [chloroplast] + 0.0118793 prot_G01761 [chloroplast] + 0.0144323 prot_P56761 [chloroplast] + 0.00342562 prot_P56779 [chloroplast] + 0.00150243 prot_P56781 [chloroplast] + 0.0025454 prot_P56782 [chloroplast] + 0.00239724 prot_P56790 [chloroplast] + 0.00163125 prot_P60129 [chloroplast] + 0.00139477 prot_P61839 [chloroplast] + 0.00161446 prot_P62095 [chloroplast] + 0.00152104 prot_P62100 [chloroplast] + 0.00138054 prot_P62109 [chloroplast] + 0.00172321 prot_P62113 [chloroplast] -> O2, oxygen [chloroplast] + 4 H+, proton [thylakoidLumen] + 2 Plastoquinol-9 [chloroplast]
   Genes: ATTanz_1_CG10590 and ATTanz_1_CG10940 and ATTanz_1_CG11450 and ATTanz_1_CG12230 and ATTanz_1_1G15490 and ATTanz_1_1G42390 and ATTanz_1_1G59910 and ATTanz_1_1G70640 and ATTanz_1_2G14190 and ATTanz_1_2G29960 and ATTanz_1_3G30260 and ATTanz_1_4G14150 and ATTanz_1_5G66040 and AtCg00070 and AtCg00080 and AtCg00220 and AtCg00270 and AtCg00300 and AtCg00550 and AtCg00560 and AtCg00570 and AtCg00580 and AtCg00690 and AtCg00700
   KEGG R09503; MetaNetX MNXR112923

1512. photosystem II, EC 1.10.3.9
   2 H2O, water [chloroplast] + 4 H+, proton [chloroplast] + 4 Photon [chloroplast] + 2 Plastoquinone-9 [chloroplast] + 0.00847227 prot_G00024 [chloroplast] + 0.00585607 prot_G00137 [chloroplast] + 0.00852701 prot_G00232 [chloroplast] + 0.0043989 prot_G00284 [chloroplast] + 0.00411388 prot_G00503 [chloroplast] + 0.00354605 prot_G00579 [chloroplast] + 0.00334461 prot_G00816 [chloroplast] + 0.00747528 prot_G01199 [chloroplast] + 0.0106338 prot_G01365 [chloroplast] + 0.0170967 prot_G01639 [chloroplast] + 0.0266649 prot_G01696 [chloroplast] + 0.0033811 prot_G01722 [chloroplast] + 0.0118793 prot_G01761 [chloroplast] + 0.0144323 prot_P56761 [chloroplast] + 0.00342562 prot_P56779 [chloroplast] + 0.00150243 prot_P56781 [chloroplast] + 0.0025454 prot_P56782 [chloroplast] + 0.00239724 prot_P56790 [chloroplast] + 0.00163125 prot_P60129 [chloroplast] + 0.00139477 prot_P61839 [chloroplast] + 0.00161446 prot_P62095 [chloroplast] + 0.00152104 prot_P62100 [chloroplast] + 0.00138054 prot_P62109 [chloroplast] + 0.00172321 prot_P62113 [chloroplast] -> O2, oxygen [chloroplast] + 4 H+, proton [thylakoidLumen] + 2 Plastoquinol-9 [chloroplast]
   Genes: ATTanz_1_CG10590 and ATTanz_1_CG10930 and ATTanz_1_CG11460 and ATTanz_1_CG12230 and ATTanz_1_1G15490 and ATTanz_1_1G42390 and ATTanz_1_1G59910 and ATTanz_1_1G70640 and ATTanz_1_2G14190 and ATTanz_1_2G29960 and ATTanz_1_3G30260 and ATTanz_1_4G14150 and ATTanz_1_5G66040 and AtCg00070 and AtCg00080 and AtCg00220 and AtCg00270 and AtCg00300 and AtCg00550 and AtCg00560 and AtCg00570 and AtCg00580 and AtCg00690 and AtCg00700
   KEGG R09503; MetaNetX MNXR112923

Subsystem: Lightreactions